A KEGG organism pathway
Organism: Halomonas sp. A40-4 (Prokaryotes > Bacteria > other Gammaproteobacteria > Halomonas)
Derived from the reference map by orthology, which does not show that the pathway is active here.
Only part of this genome's gene assignments is listed here.

## Reactions
Propenoyl-CoA <=> 3-Hydroxypropionyl-CoA. 3-Hydroxypropionyl-CoA <=> Propenoyl-CoA + H2O (R03045, EC 4.2.1.17). Catalysed by 3-hydroxyacyl-CoA dehydrogenase / enoyl-CoA hydratase / 3-hydroxybutyryl-CoA epimerase / enoyl-CoA isomerase: fadB (IT895_07015).
3-Oxopropanoate => Acetyl-CoA. 3-Oxopropanoate + CoA + NAD+ <=> Acetyl-CoA + CO2 + NADH + H+ (R00705, EC 1.2.1.18, 1.2.1.27). Catalysed by malonate-semialdehyde dehydrogenase (acetylating) / methylmalonate-semialdehyde dehydrogenase: IT895_04440.
3-Oxopropanoate => Acetyl-CoA. 3-Oxopropanoate + CoA + NADP+ <=> Acetyl-CoA + CO2 + NADPH + H+ (R00706, EC 1.2.1.18). Catalysed by malonate-semialdehyde dehydrogenase (acetylating) / methylmalonate-semialdehyde dehydrogenase: IT895_04440.
beta-Alanine <=> 3-Oxopropanoate. beta-Alanine + 2-Oxoglutarate <=> 3-Oxopropanoate + L-Glutamate (R00908, EC 2.6.1.19). Catalysed by 4-aminobutyrate aminotransferase / (S)-3-amino-2-methylpropionate transaminase / 5-aminovalerate transaminase: gabT (IT895_03295).
L-Aspartate => beta-Alanine. L-Aspartate <=> beta-Alanine + CO2 (R00489, EC 4.1.1.11). Catalysed by aspartate 1-decarboxylase: IT895_01580.
5,6-Dihydrouracil <=> Uracil. 5,6-Dihydrouracil + NAD+ <=> Uracil + NADH + H+ (R00977, EC 1.3.1.1). Catalysed by dihydropyrimidine dehydrogenase (NAD+) subunit PreA: preA (IT895_16460).
5,6-Dihydrouracil <=> 3-Ureidopropionate. 5,6-Dihydrouracil + H2O <=> 3-Ureidopropionate (R02269, EC 3.5.2.2). Catalysed by dihydropyrimidinase: hydA (IT895_05920), hydA (IT895_16450).

Name of this pathway: beta-Alanine metabolism - Halomonas sp. A40-4
KEGG pathway hspe00410
Class: Metabolism > Metabolism of other amino acids

## Modules complete in this genome
Pyrimidine degradation, uracil => beta-alanine, thymine => 3-aminoisobutanoate (M00046)
